EMBL GEMs Pseudomonas protegens CHA0: Histidine metabolism
Organism: Pseudomonas protegens CHA0
17 reactions and 20 genes.
The model file names no subsystems; reactions are grouped by the subsystem or pathway that their identifiers have in BiGG, VMH, KEGG or MetaCyc, so a group may be only a fragment of its pathway.

1. Allantoate amidinohydrolase  reversible, EC 3.5.3.4
   Allantoate + H2O <-> (-)-Ureidoglycolate + Urea  (cytosol)
   Genes: alc

2. Phosphoribosylpyrophosphate synthetase, EC 2.7.6.1
   ATP + Alpha-D-Ribose 5-phosphate <-> AMP + H+ + 5-Phospho-alpha-D-ribose 1-diphosphate  (cytosol)
   Genes: PPRCHA0_RS26215

3. ATP phosphoribosyltransferase, EC 2.4.2.17
   ATP + 5-Phospho-alpha-D-ribose 1-diphosphate -> Diphosphate + 1-(5-Phosphoribosyl)-ATP  (cytosol)
   Genes: hisG

4. Phosphoribosyl-ATP pyrophosphatase, EC 3.6.1.31
   H2O + 1-(5-Phosphoribosyl)-ATP -> H+ + Diphosphate + 1-(5-Phosphoribosyl)-AMP  (cytosol)
   Genes: PPRCHA0_RS02270

5. Phosphoribosyl-AMP cyclohydrolase, EC 3.5.4.19
   H2O + 1-(5-Phosphoribosyl)-AMP -> 1-(5-Phosphoribosyl)-5-[(5-phosphoribosylamino)methylideneamino]imidazole-4-carboxamide  (cytosol)
   Genes: hisI

6. 1-(5-phosphoribosyl)-5-[(5-phosphoribosylamino)methylideneamino)imidazole-4-carboxamide isomerase, EC 5.3.1.16
   1-(5-Phosphoribosyl)-5-[(5-phosphoribosylamino)methylideneamino]imidazole-4-carboxamide <-> 5-[(5-phospho-1-deoxyribulos-1-ylamino)methylideneamino]-1-(5-phosphoribosyl)imidazole-4-carboxamide  (cytosol)
   Genes: hisA

7. Imidazole-glycerol-3-phosphate synthase, EC 4.1.3.-
   L-Glutamine + 5-[(5-phospho-1-deoxyribulos-1-ylamino)methylideneamino]-1-(5-phosphoribosyl)imidazole-4-carboxamide -> 5-Amino-1-(5-Phospho-D-ribosyl)imidazole-4-carboxamide + D-erythro-1-(Imidazol-4-yl)glycerol 3-phosphate + L-Glutamate + H+  (cytosol)
   Genes: hisH and hisF

8. Imidazoleglycerol-phosphate dehydratase, EC 4.2.1.19
   D-erythro-1-(Imidazol-4-yl)glycerol 3-phosphate -> H2O + 3-(Imidazol-4-yl)-2-oxopropyl phosphate  (cytosol)
   Genes: hisB

9. Histidinol-phosphate transaminase, EC 2.6.1.9
   L-Glutamate + 3-(Imidazol-4-yl)-2-oxopropyl phosphate -> 2-Oxoglutarate + L-Histidinol phosphate  (cytosol)
   Genes: hisC

10. Histidinol-phosphatase, EC 3.1.3.15
   H2O + L-Histidinol phosphate -> L-Histidinol + Phosphate  (cytosol)
   Genes: gmhB

11. Histidinol dehydrogenase, EC 1.1.1.23
   H2O + L-Histidinol + 2 NAD+ -> 3 H+ + L-Histidine + 2 NADH  (cytosol)
   Genes: hisD

12. Histidase r, EC 4.3.1.3
   L-Histidine -> Ammonium + Urocanate  (cytosol)
   Genes: PPRCHA0_RS02185 or PPRCHA0_RS02520 or PPRCHA0_RS31500 or WP_041752716.1

13. Urocanase, EC 4.2.1.49
   H2O + Urocanate -> 4-Imidazolone-5-propanoate  (cytosol)
   Genes: hutU

14. Imidazolonepropionase, EC 3.5.2.7
   H2O + 4-Imidazolone-5-propanoate -> H+ + N-Formimidoyl-L-glutamate  (cytosol)
   Genes: hutI

15. Formimidoylglutamase, EC 3.5.3.8
   H+ + H2O + N-Formimidoyl-L-glutamate -> L-Glutamate + Formamide  (cytosol)
   Genes: hutG

16. FORGLUIH, EC 3.5.3.13
   2 H+ + H2O + N-Formimidoyl-L-glutamate -> Ammonia + N-Formyl-L-glutamate  (cytosol)
   Genes: PPRCHA0_RS02145

17. N-Formyl-L-glutamate amidohydrolase, EC 3.5.1.68
   H2O + N-Formyl-L-glutamate -> Formate + L-Glutamate + 2 H+  (cytosol)
   Genes: hutG